A KEGG organism pathway
Organism: Methylorubrum extorquens AM1 (Prokaryotes > Bacteria > Alphaproteobacteria > Methylorubrum)
Derived from the reference map by orthology, which does not show that the pathway is active here.

## Reaction sequence 1 (genes listed for only part of it)
1. L-Glutamate => 4-Aminobutanoate. Reaction R00261. No gene is listed for this step.
2. 4-Aminobutanoate <=> Succinate semialdehyde. 4-Aminobutanoate + Pyruvate <=> Succinate semialdehyde + L-Alanine (R10178, EC 2.6.1.96). Catalysed by 4-aminobutyrate---pyruvate transaminase: Mex_1p3113.
3. Succinate semialdehyde => Succinate. Succinate semialdehyde + NAD+ + H2O <=> Succinate + NADH + H+ (R00713, EC 1.2.1.16). Catalysed by succinate-semialdehyde dehydrogenase / glutarate-semialdehyde dehydrogenase: Mex_1p4598. Alternatively: Succinate semialdehyde + NADP+ + H2O <=> Succinate + NADPH + H+ (R00714, EC 1.2.1.16, 1.2.1.79). Catalysed by succinate-semialdehyde dehydrogenase / glutarate-semialdehyde dehydrogenase: Mex_1p4598.

## Further reactions
* L-Glutamate <=> Ammonia + 2-Oxoglutarate. L-Glutamate + NADP+ + H2O <=> 2-Oxoglutarate + Ammonia + NADPH + H+ (R00248, EC 1.4.1.13). Catalysed by glutamate synthase (NADPH) large chain: gltB (Mex_1p3477); glutamate synthase (NADPH) small chain: gltD (Mex_1p3478).
* L-Glutamine + 2-Oxoglutarate => L-Glutamate. 2 L-Glutamate + NADP+ <=> L-Glutamine + 2-Oxoglutarate + NADPH + H+ (R00114, EC 1.4.1.13). Catalysed by glutamate synthase (NADPH) large chain: gltB; glutamate synthase (NADPH) small chain: gltD.
* L-Glutamate => L-Glutamine. ATP + L-Glutamate + Ammonia <=> ADP + Orthophosphate + L-Glutamine (R00253, EC 6.3.1.2). Catalysed by glutamine synthetase: glnII (Mex_1p2378), glnA (Mex_1p2379), Mex_1p4098.
* L-Glutamine => Ammonia + L-Glutamate. L-Glutamine + H2O <=> L-Glutamate + Ammonia (R00256, EC 3.5.1.2, 6.3.5.5). Catalysed by glutaminase: glsA (Mex_1p2377); carbamoyl-phosphate synthase large subunit: carB (Mex_1p0858); carbamoyl-phosphate synthase small subunit: carA (Mex_1p0440); phosphoribosylformylglycinamidine synthase subunit PurQ / glutaminase: purQ (Mex_1p0424).
* L-Glutamine => Carbamoyl phosphate. 2 ATP + L-Glutamine + HCO3- + H2O <=> 2 ADP + Orthophosphate + L-Glutamate + Carbamoyl phosphate (R00575, EC 6.3.5.5). Catalysed by carbamoyl-phosphate synthase large subunit: carB; carbamoyl-phosphate synthase small subunit: carA.
* L-Glutamine => D-Glucosamine 6-phosphate. L-Glutamine + D-Fructose 6-phosphate <=> L-Glutamate + D-Glucosamine 6-phosphate (R00768, EC 2.6.1.16). Catalysed by glutamine---fructose-6-phosphate transaminase (isomerizing): glmS (Mex_1p4546), Mex_1p4723.
* L-Glutamine => 5-Phosphoribosylamine. 5-Phosphoribosylamine + Diphosphate + L-Glutamate <=> L-Glutamine + 5-Phospho-alpha-D-ribose 1-diphosphate + H2O (R01072, EC 2.4.2.14). Catalysed by amidophosphoribosyltransferase: purF (Mex_1p4314).
* (S)-1-Pyrroline-5-carboxylate <=> L-Glutamate. (S)-1-Pyrroline-5-carboxylate + NAD+ + 2 H2O <=> L-Glutamate + NADH + H+ (R00707, EC 1.2.1.88). Catalysed by RHH-type transcriptional regulator, proline utilization regulon repressor / proline dehydrogenase / delta 1-pyrroline-5-carboxylate dehydrogenase: putA (Mex_1p0211).
* (S)-1-Pyrroline-5-carboxylate <=> L-Glutamate. (S)-1-Pyrroline-5-carboxylate + NADP+ + 2 H2O <=> L-Glutamate + NADPH + H+ (R00708, EC 1.2.1.88). Catalysed by RHH-type transcriptional regulator, proline utilization regulon repressor / proline dehydrogenase / delta 1-pyrroline-5-carboxylate dehydrogenase: putA.
* L-Alanine => Pyruvate. L-Alanine + Glyoxylate <=> Pyruvate + Glycine (R00369, EC 2.6.1.44). Catalysed by alanine-glyoxylate transaminase / serine-glyoxylate transaminase / serine-pyruvate transaminase: sga (Mex_1p1726), sga (Mex_1p4592).
* L-Aspartate <=> Oxaloacetate. L-Aspartate + 2-Oxoglutarate <=> Oxaloacetate + L-Glutamate (R00355, EC 2.6.1.1). Catalysed by aspartate aminotransferase: aatA (Mex_1p2053).
* L-Aspartate => Oxaloacetate. L-Aspartate + H2O + Oxygen <=> Oxaloacetate + Ammonia + Hydrogen peroxide (R00357, EC 1.4.3.16). Catalysed by L-aspartate oxidase: Mex_1p2836.
* L-Asparagine => L-Aspartate. L-Asparagine + H2O <=> L-Aspartate + Ammonia (R00485, EC 3.5.1.1). Catalysed by L-asparaginase: Mex_1p0670, Mex_1p4726.
* L-Aspartate => Fumarate. L-Aspartate <=> Fumarate + Ammonia (R00490, EC 4.3.1.1). Catalysed by aspartate ammonia-lyase: aspA (Mex_1p4341).
* L-Aspartate <=> L-Asparagine. ATP + L-Aspartate + L-Glutamine + H2O <=> AMP + Diphosphate + L-Asparagine + L-Glutamate (R00578, EC 6.3.5.4). Catalysed by asparagine synthase (glutamine-hydrolysing): Mex_1p5325.
* L-Aspartate => N6-(1,2-Dicarboxyethyl)-AMP. GTP + IMP + L-Aspartate <=> GDP + Orthophosphate + N6-(1,2-Dicarboxyethyl)-AMP (R01135, EC 6.3.4.4). Catalysed by adenylosuccinate synthase: purA (Mex_1p0776), Mex_2p0999.
* N6-(1,2-Dicarboxyethyl)-AMP => Fumarate. N6-(1,2-Dicarboxyethyl)-AMP <=> Fumarate + AMP (R01083, EC 4.3.2.2). Catalysed by adenylosuccinate lyase: purB (Mex_1p0773).
* L-Aspartate => N-Carbamoyl-L-aspartate. Carbamoyl phosphate + L-Aspartate <=> Orthophosphate + N-Carbamoyl-L-aspartate (R01397, EC 2.1.3.2). Catalysed by aspartate carbamoyltransferase catalytic subunit: pyrB (Mex_1p3527).
* L-Aspartate => N-(L-Arginino)succinate. ATP + L-Citrulline + L-Aspartate <=> AMP + Diphosphate + N-(L-Arginino)succinate (R01954, EC 6.3.4.5). Catalysed by argininosuccinate synthase: argG (Mex_1p2294).
* N-(L-Arginino)succinate => Fumarate. N-(L-Arginino)succinate <=> Fumarate + L-Arginine (R01086, EC 4.3.2.1). Catalysed by argininosuccinate lyase: argH (Mex_1p3503).

## Compounds on the reference map, across all species
Ammonia; Pyruvate; L-Glutamate; 2-Oxoglutarate; Oxaloacetate; L-Alanine; Succinate; L-Aspartate; L-Glutamine; Fumarate; L-Asparagine; Citrate; Carbamoyl phosphate; Succinate semialdehyde; 4-Aminobutanoate; D-Glucosamine 6-phosphate; D-Aspartate; N-Carbamoyl-L-aspartate; 2-Oxoglutaramate; N-Acetyl-L-aspartate; 2-Oxosuccinamate; 5-Phosphoribosylamine; N-(L-Arginino)succinate; N6-(1,2-Dicarboxyethyl)-AMP; (S)-1-Pyrroline-5-carboxylate; N-Acetylaspartylglutamate; beta-Citryl-L-glutamate; N-Acetylaspartylglutamylglutamate

The pathway described above: Alanine, aspartate and glutamate metabolism - Methylorubrum extorquens AM1
KEGG pathway mea00250
Class: Metabolism > Amino acid metabolism

## Related pathways
* Glycolysis / Gluconeogenesis; Citrate cycle (TCA cycle); Arginine biosynthesis; Purine metabolism; Pyrimidine metabolism; Glycine, serine and threonine metabolism; Monobactam biosynthesis; Lysine biosynthesis; Arginine and proline metabolism; Histidine metabolism; beta-Alanine metabolism; Cyanoamino acid metabolism; D-Amino acid metabolism; Glutathione metabolism; Amino sugar and nucleotide sugar metabolism; Pyruvate metabolism; Glyoxylate and dicarboxylate metabolism; Butanoate metabolism; C5-Branched dibasic acid metabolism; Nicotinate and nicotinamide metabolism; Pantothenate and CoA biosynthesis; Porphyrin metabolism; Nitrogen metabolism
